anandamide biosynthesis II in Brevundimonas naejangsanensis
Subsystem of Brevundimonas-naejangsanensis (paromita98/RECONSTRUCTION-OF-GENOME-SCALE-METABOLIC-MODEL), a genome-scale metabolic model of Brevundimonas naejangsanensis. It holds 17 reactions.

1. Acyl-CoA:2-acyl-sn-glycerol-3-phosphate O-acyltransferase, EC 2.3.1.51
   Acyl-CoA + 2-Acyl-sn-glycerol 3-phosphate => H+ + CoA + 1,2-diacyl-sn-glycerol 3-phosphate  (cytosol)

2. 1-tetradecanoyl-sn-glycerol 3-phosphate O-acyltransferase (n-C12:0), EC 2.3.1.51
   H+ + Dodecanoyl-ACP + 1-dodecanoyl-sn-glycerol 3-phosphate => ACP + 1,2-didodecanoyl-sn-glycerol 3-phosphate  (cytosol)

3. 1-tetradecanoyl-sn-glycerol 3-phosphate O-acyltransferase (n-C14:0), EC 2.3.1.51
   H+ + Myristoyl-ACP + 1-tetradecanoyl-sn-glycerol 3-phosphate <=> ACP + 1,2-ditetradecanoyl-sn-glycerol 3-phosphate  (cytosol)

4. 1-tetradec-7-enoyl-sn-glycerol 3-phosphate O-acyltransferase (n-C14:1), EC 2.3.1.51
   Tetradecenoyl-ACP + 1-tetradec-7-enoyl-sn-glycerol 3-phosphate => ACP + 1,2-ditetradec-7-enoyl-sn-glycerol 3-phosphate  (cytosol)

5. 1-hexadecanoyl-sn-glycerol 3-phosphate O-acyltransferase (n-C16:0), EC 2.3.1.51
   Palmitoyl-ACP + 1-hexadecanoyl-sn-glycerol 3-phosphate => ACP + 1,2-dihexadecanoyl-sn-glycerol 3-phosphate  (cytosol)

6. 1-hexadec-7-enoyl-sn-glycerol 3-phosphate O-acyltransferase (n-C16:1), EC 2.3.1.51
   Hexadecenoyl-ACP + 1-hexadec-9-enoyl-sn-glycerol 3-phosphate => ACP + 1,2-dihexadec-9-enoyl-sn-glycerol 3-phosphate  (cytosol)

7. 1-octadecanoyl-sn-glycerol 3-phosphate O-acyltransferase (n-C18:0), EC 2.3.1.51
   H+ + Octadecanoyl-ACP + 1-octadecanoyl-sn-glycerol 3-phosphate => ACP + 1,2-dioctadecanoyl-sn-glycerol 3-phosphate  (cytosol)

8. 1-octadec-7-enoyl-sn-glycerol 3-phosphate O-acyltransferase (n-C18:1), EC 2.3.1.51
   Octadecenoyl-ACP + 1-octadec-11-enoyl-sn-glycerol 3-phosphate => ACP + 1,2-dioctadec-11-enoyl-sn-glycerol 3-phosphate  (cytosol)

9. palmitoyl-1-acylglycerol-3-phosphate O-acyltransferase, EC 2.3.1.51
   Palmitoyl-CoA + 1-hexadecanoyl-sn-glycerol 3-phosphate => CoA + 1,2-dihexadecanoyl-sn-glycerol 3-phosphate  (cytosol)

10. myristoyl-1-acylglycerol-3-phosphate O-acyltransferase, EC 2.3.1.51
   H+ + Myristoyl-CoA + 1-tetradecanoyl-sn-glycerol 3-phosphate => CoA + 1,2-ditetradecanoyl-sn-glycerol 3-phosphate  (cytosol)

11. stearoyl-1-acylglycerol-3-phosphate O-acyltransferase, EC 2.3.1.51
   H+ + strcoa + 1-octadecanoyl-sn-glycerol 3-phosphate => CoA + 1,2-dioctadecanoyl-sn-glycerol 3-phosphate  (cytosol)

12. isoheptadecanoyl-1-acylglycerol-3-phosphate O-acyltransferase, EC 2.3.1.51
   fa11coa + 1-isoheptadecanoyl-sn-glycerol 3-phosphate => H+ + CoA + 1,2-diisoheptadecanoyl-sn-glycerol 3-phosphate  (cytosol)

13. anteisoheptadecanoyl-1-acylglycerol-3-phosphate O-acyltransferase, EC 2.3.1.51
   fa12coa + 1-anteisoheptadecanoyl-sn-glycerol 3-phosphate => H+ + CoA + 1,2-dianteisoheptadecanoyl-sn-glycerol 3-phosphate  (cytosol)

14. isotetradecanoyl-1-acylglycerol-3-phosphate O-acyltransferase, EC 2.3.1.51
   fa1coa + 1-isotetradecanoyl-sn-glycerol 3-phosphate => H+ + CoA + 1,2-diisotetradecanoyl-sn-glycerol 3-phosphate  (cytosol)

15. isopentadecanoyl-1-acylglycerol-3-phosphate O-acyltransferase, EC 2.3.1.51
   fa3coa + 1-isopentadecanoyl-sn-glycerol 3-phosphate => H+ + CoA + 1,2-diisopentadecanoyl-sn-glycerol 3-phosphate  (cytosol)

16. anteisopentadecanoyl-1-acylglycerol-3-phosphate O-acyltransferase, EC 2.3.1.51
   fa4coa + 1-anteisopentadecanoyl-sn-glycerol 3-phosphate => H+ + CoA + 1,2-dianteisopentadecanoyl-sn-glycerol 3-phosphate  (cytosol)

17. isohexadecanoyl-1-acylglycerol-3-phosphate O-acyltransferase, EC 2.3.1.51
   fa6coa + 1-isohexadecanoyl-sn-glycerol 3-phosphate => H+ + CoA + 1,2-diisohexadecanoyl-sn-glycerol 3-phosphate  (cytosol)